# Biosynthesis of cofactors - Streptococcus pneumoniae P1031 (serotype 1)
KEGG pathway spp01240
Organism: Streptococcus pneumoniae P1031 (serotype 1) (Prokaryotes > Bacteria > Bacilli > Streptococcus)
Projected from a reference pathway through KEGG orthologs, so not all of it need apply to this organism.
Class: Pathway map

[Riboflavin biosynthesis, plants and bacteria, GTP => riboflavin/FMN/FAD (module M00125, complete in this genome)]
1) GTP => 2,5-Diamino-6-(5-phospho-D-ribosylamino)pyrimidin-4(3H)-one. GTP + 4 H2O <=> Formate + 2,5-Diamino-6-(5-phospho-D-ribosylamino)pyrimidin-4(3H)-one + 2 Orthophosphate (R00425, EC 3.5.4.25). Catalysed by 3,4-dihydroxy 2-butanone 4-phosphate synthase / GTP cyclohydrolase II: SPP_0233.
2) 2,5-Diamino-6-(5-phospho-D-ribosylamino)pyrimidin-4(3H)-one => 5-Amino-6-(5'-phosphoribosylamino)uracil. 2,5-Diamino-6-(5-phospho-D-ribosylamino)pyrimidin-4(3H)-one + H2O <=> 5-Amino-6-(5'-phosphoribosylamino)uracil + Ammonia (R03459, EC 3.5.4.26). Catalysed by diaminohydroxyphosphoribosylaminopyrimidine deaminase / 5-amino-6-(5-phosphoribosylamino)uracil reductase: ribD (SPP_0235).
3) 5-Amino-6-(5'-phosphoribosylamino)uracil => 5-Amino-6-(5'-phospho-D-ribitylamino)uracil. 5-Amino-6-(5'-phospho-D-ribitylamino)uracil + NADP+ <=> 5-Amino-6-(5'-phosphoribosylamino)uracil + NADPH + H+ (R03458, EC 1.1.1.193). Catalysed by diaminohydroxyphosphoribosylaminopyrimidine deaminase / 5-amino-6-(5-phosphoribosylamino)uracil reductase: ribD.
4) 5-Amino-6-(5'-phospho-D-ribitylamino)uracil => 5-Amino-6-(1-D-ribitylamino)uracil. 5-Amino-6-(5'-phospho-D-ribitylamino)uracil + H2O <=> 5-Amino-6-(1-D-ribitylamino)uracil + Orthophosphate (R07280, EC 3.1.3.104). Catalysed by 5-amino-6-(5-phospho-D-ribitylamino)uracil phosphatase: SPP_0336.
5) New starting compound: D-Ribulose 5-phosphate => L-3,4-Dihydroxybutan-2-one 4-phosphate. D-Ribulose 5-phosphate <=> L-3,4-Dihydroxybutan-2-one 4-phosphate + Formate (R07281, EC 4.1.99.12). Catalysed by 3,4-dihydroxy 2-butanone 4-phosphate synthase / GTP cyclohydrolase II: SPP_0233.
6) 5-Amino-6-(1-D-ribitylamino)uracil + L-3,4-Dihydroxybutan-2-one 4-phosphate => 6,7-Dimethyl-8-(D-ribityl)lumazine. 5-Amino-6-(1-D-ribitylamino)uracil + L-3,4-Dihydroxybutan-2-one 4-phosphate <=> 6,7-Dimethyl-8-(D-ribityl)lumazine + 2 H2O + Orthophosphate (R04457, EC 2.5.1.78). Catalysed by 6,7-dimethyl-8-ribityllumazine synthase: ribH (SPP_0232).
7) 6,7-Dimethyl-8-(D-ribityl)lumazine => Riboflavin. 2 6,7-Dimethyl-8-(D-ribityl)lumazine <=> Riboflavin + 5-Amino-6-(1-D-ribitylamino)uracil (R00066, EC 2.5.1.9). Catalysed by riboflavin synthase: ribE (SPP_0234).
8) Riboflavin => FMN. ATP + Riboflavin <=> ADP + FMN (R00549, EC 2.7.1.26). Catalysed by riboflavin kinase / FMN adenylyltransferase: ribF (SPP_1115).
9) FMN => FAD. ATP + FMN <=> Diphosphate + FAD (R00161, EC 2.7.7.2). Catalysed by riboflavin kinase / FMN adenylyltransferase: ribF.

[Pyrimidine ribonucleotide biosynthesis, UMP => UDP/UTP,CDP/CTP (module M00052, complete in this genome)]
1) UMP <=> UDP. ATP + UMP <=> ADP + UDP (R00158, EC 2.7.4.22). Catalysed by uridylate kinase: pyrH (SPP_0951).
2) UDP <=> UTP. ATP + UDP <=> ADP + UTP (R00156, EC 2.7.4.6). Catalysed by nucleoside-diphosphate kinase: SPP_1979.
3) UTP => CTP. ATP + UTP + Ammonia <=> ADP + Orthophosphate + CTP (R00571, EC 6.3.4.2). Catalysed by CTP synthase: pyrG (SPP_0518). Alternatively: ATP + UTP + L-Glutamine + H2O <=> ADP + Orthophosphate + CTP + L-Glutamate (R00573, EC 6.3.4.2). Catalysed by CTP synthase: pyrG.
4) CTP <=> CDP. ATP + CDP <=> ADP + CTP (R00570, EC 2.7.4.6). Catalysed by nucleoside-diphosphate kinase: SPP_1979.

[Coenzyme A biosynthesis, pantothenate => CoA (module M00120, complete in this genome)]
1) Pantothenate => D-4'-Phosphopantothenate. ATP + Pantothenate <=> ADP + D-4'-Phosphopantothenate (R03018, EC 2.7.1.33). Catalysed by type I pantothenate kinase: coaA (SPP_0845).
2) D-4'-Phosphopantothenate => (R)-4'-Phosphopantothenoyl-L-cysteine. CTP + D-4'-Phosphopantothenate + L-Cysteine <=> CMP + Diphosphate + (R)-4'-Phosphopantothenoyl-L-cysteine (R04231, EC 6.3.2.5). Catalysed by phosphopantothenate---cysteine ligase (CTP): coaB (SPP_1268).
3) (R)-4'-Phosphopantothenoyl-L-cysteine => Pantetheine 4'-phosphate. (R)-4'-Phosphopantothenoyl-L-cysteine <=> Pantetheine 4'-phosphate + CO2 (R03269, EC 4.1.1.36). Catalysed by phosphopantothenoylcysteine decarboxylase: coaC (SPP_1269).
4) Pantetheine 4'-phosphate => Dephospho-CoA. ATP + Pantetheine 4'-phosphate <=> Diphosphate + Dephospho-CoA (R03035, EC 2.7.7.3). Catalysed by pantetheine-phosphate adenylyltransferase: coaD (SPP_1989).
5) Dephospho-CoA => CoA. ATP + Dephospho-CoA <=> ADP + CoA (R00130, EC 2.7.1.24). Catalysed by dephospho-CoA kinase: coaE (SPP_0977).

[Adenine ribonucleotide biosynthesis, IMP => ADP,ATP (module M00049, complete in this genome)]
1) IMP => N6-(1,2-Dicarboxyethyl)-AMP. GTP + IMP + L-Aspartate <=> GDP + Orthophosphate + N6-(1,2-Dicarboxyethyl)-AMP (R01135, EC 6.3.4.4). Catalysed by adenylosuccinate synthase: purA (SPP_0027).
2) N6-(1,2-Dicarboxyethyl)-AMP => AMP. N6-(1,2-Dicarboxyethyl)-AMP <=> Fumarate + AMP (R01083, EC 4.3.2.2). Catalysed by adenylosuccinate lyase: purB (SPP_0121).
3) AMP => ADP. ATP + AMP <=> 2 ADP (R00127, EC 2.7.4.3). Catalysed by adenylate kinase: SPP_0281.
4) ADP => ATP. ATP + NDP <=> ADP + Nucleoside triphosphate (R00331, EC 2.7.4.6). Catalysed by nucleoside-diphosphate kinase: SPP_1979.

[C1-unit interconversion, prokaryotes (module M00140, complete in this genome)]
1) Tetrahydrofolate => 5,10-Methylenetetrahydrofolate. 5,10-Methylenetetrahydrofolate + Glycine + H2O <=> Tetrahydrofolate + L-Serine (R00945, EC 2.1.2.1). Catalysed by glycine hydroxymethyltransferase: glyA (SPP_1030).
2) 5,10-Methylenetetrahydrofolate <=> 5,10-Methenyltetrahydrofolate. 5,10-Methylenetetrahydrofolate + NADP+ <=> 5,10-Methenyltetrahydrofolate + NADPH (R01220, EC 1.5.1.5). Catalysed by methylenetetrahydrofolate dehydrogenase (NADP+) / methenyltetrahydrofolate cyclohydrolase: SPP_0832.
3) 5,10-Methenyltetrahydrofolate <=> 10-Formyltetrahydrofolate. 5,10-Methenyltetrahydrofolate + H2O <=> 10-Formyltetrahydrofolate + H+ (R01655, EC 3.5.4.9). Catalysed by methylenetetrahydrofolate dehydrogenase (NADP+) / methenyltetrahydrofolate cyclohydrolase: SPP_0832.
4) 10-Formyltetrahydrofolate => Tetrahydrofolate. Tetrahydrofolate + Formate + ATP <=> ADP + Orthophosphate + 10-Formyltetrahydrofolate (R00943, EC 6.3.4.3). Catalysed by formate--tetrahydrofolate ligase: fhs (SPP_1267).

[De novo pyrimidine biosynthesis, glutamine (+ PRPP) => UMP (module M00051, partly present)]
1) L-Glutamine => Carbamoyl phosphate. 2 ATP + L-Glutamine + HCO3- + H2O <=> 2 ADP + Orthophosphate + L-Glutamate + Carbamoyl phosphate (R00575, EC 6.3.5.5). Catalysed by carbamoyl-phosphate synthase large subunit: carB (SPP_1313); carbamoyl-phosphate synthase small subunit: carA (SPP_1314).
2) Carbamoyl phosphate => N-Carbamoyl-L-aspartate. Carbamoyl phosphate + L-Aspartate <=> Orthophosphate + N-Carbamoyl-L-aspartate (R01397, EC 2.1.3.2). Catalysed by aspartate carbamoyltransferase catalytic subunit: pyrB (SPP_1315).
3) N-Carbamoyl-L-aspartate => (S)-Dihydroorotate. (S)-Dihydroorotate + H2O <=> N-Carbamoyl-L-aspartate (R01993, EC 3.5.2.3). Catalysed by dihydroorotase: SPP_1209.
4) (S)-Dihydroorotate => Orotate. (S)-Dihydroorotate + Fumarate <=> Orotate + Succinate (R01867, EC 1.3.98.1). Catalysed by dihydroorotate dehydrogenase (fumarate): SPP_0773. Alternatively: (S)-Dihydroorotate + NAD+ <=> Orotate + H+ + NADH (R01869, EC 1.3.1.14). Catalysed by dihydroorotate dehydrogenase electron transfer subunit: SPP_0969; dihydroorotate dehydrogenase (NAD+) catalytic subunit: SPP_0970.
5) Orotate + 5-Phospho-alpha-D-ribose 1-diphosphate => Orotidine 5'-phosphate. Orotidine 5'-phosphate + Diphosphate <=> Orotate + 5-Phospho-alpha-D-ribose 1-diphosphate (R01870, EC 2.4.2.10). Catalysed by orotate phosphoribosyltransferase: pyrE (SPP_0711).
6) Orotidine 5'-phosphate => UMP. Orotidine 5'-phosphate <=> UMP + CO2 (R00965, EC 4.1.1.23). Catalysed by orotidine-5'-phosphate decarboxylase: pyrF (SPP_0710).

[Pimeloyl-ACP biosynthesis, BioC-BioH pathway, malonyl-ACP => pimeloyl-ACP (module M00572, partly present)]
1) Malonyl-[acyl-carrier protein] => Malonyl-[acp] methyl ester. Reaction R09543. No gene is listed for this step.
2) Malonyl-[acp] methyl ester => 3-Ketoglutaryl-[acp] methyl ester. Malonyl-[acp] methyl ester + Malonyl-[acyl-carrier protein] <=> 3-Ketoglutaryl-[acp] methyl ester + CO2 + Acyl-carrier protein (R10115, EC 2.3.1.179). Catalysed by 3-oxoacyl-[acyl-carrier-protein] synthase II: fabF (SPP_0453).
3) 3-Ketoglutaryl-[acp] methyl ester => 3-Hydroxyglutaryl-[acp] methyl ester. 3-Ketoglutaryl-[acp] methyl ester + NADPH + H+ <=> 3-Hydroxyglutaryl-[acp] methyl ester + NADP+ (R10116, EC 1.1.1.100). Catalysed by 3-oxoacyl-[acyl-carrier protein] reductase: fabG (SPP_0452), SPP_0802.
4) 3-Hydroxyglutaryl-[acp] methyl ester => Enoylglutaryl-[acp] methyl ester. 3-Hydroxyglutaryl-[acp] methyl ester <=> Enoylglutaryl-[acp] methyl ester + H2O (R10117, EC 4.2.1.59). Catalysed by 3-hydroxyacyl-[acyl-carrier-protein] dehydratase: fabZ (SPP_0455).
5) Enoylglutaryl-[acp] methyl ester => Glutaryl-[acp] methyl ester. Reaction R10118. No gene is listed for this step.
6) Glutaryl-[acp] methyl ester => 3-Ketopimeloyl-[acp] methyl ester. Glutaryl-[acp] methyl ester + Malonyl-[acyl-carrier protein] <=> 3-Ketopimeloyl-[acp] methyl ester + CO2 + Acyl-carrier protein (R10119, EC 2.3.1.179). Catalysed by 3-oxoacyl-[acyl-carrier-protein] synthase II: fabF.
7) 3-Ketopimeloyl-[acp] methyl ester => 3-Hydroxypimeloyl-[acp] methyl ester. 3-Ketopimeloyl-[acp] methyl ester + NADPH + H+ <=> 3-Hydroxypimeloyl-[acp] methyl ester + NADP+ (R10120, EC 1.1.1.100). Catalysed by 3-oxoacyl-[acyl-carrier protein] reductase: fabG, SPP_0802.
8) 3-Hydroxypimeloyl-[acp] methyl ester => Enoylpimeloyl-[acp] methyl ester. 3-Hydroxypimeloyl-[acp] methyl ester <=> Enoylpimeloyl-[acp] methyl ester + H2O (R10121, EC 4.2.1.59). Catalysed by 3-hydroxyacyl-[acyl-carrier-protein] dehydratase: fabZ.
9) Enoylpimeloyl-[acp] methyl ester => Pimeloyl-[acyl-carrier protein] methyl ester. Reaction R10122. No gene is listed for this step.
10) Pimeloyl-[acyl-carrier protein] methyl ester => Pimeloyl-[acyl-carrier protein]. Reaction R09725. No gene is listed for this step.

[NAD biosynthesis, aspartate => quinolinate => NAD (module M00115, partly present)]
1) L-Aspartate => Iminoaspartate. Reaction R00481 or R07410 or R07407. No gene is listed for this step.
2) Iminoaspartate => Quinolinate. Reaction R04292. No gene is listed for this step.
3) Quinolinate => Nicotinate D-ribonucleotide. Nicotinate D-ribonucleotide + Diphosphate + CO2 <=> Quinolinate + 5-Phospho-alpha-D-ribose 1-diphosphate (R03348, EC 2.4.2.19). Catalysed by nicotinate-nucleotide pyrophosphorylase (carboxylating): nadC (SPP_2054).
4) Nicotinate D-ribonucleotide => Deamino-NAD+. ATP + Nicotinate D-ribonucleotide <=> Diphosphate + Deamino-NAD+ (R03005, EC 2.7.7.18). Catalysed by nicotinate-nucleotide adenylyltransferase: nadD (SPP_1764).
5) Deamino-NAD+ => NAD+. ATP + Deamino-NAD+ + Ammonia <=> AMP + Diphosphate + NAD+ (R00189, EC 6.3.1.5). Catalysed by NAD+ synthase: nadE (SPP_1438).

[Further reactions]
L-Glutamate => L-Glutamyl-tRNA(Glu). tRNA(Glu) + L-Glutamate + ATP <=> L-Glutamyl-tRNA(Glu) + Diphosphate + AMP (R05578, EC 6.1.1.24). Catalysed by nondiscriminating glutamyl-tRNA synthetase: gltX (SPP_2124).
Adenylyl-[sulfur-carrier protein] => Thiocarboxy-[sulfur-carrier protein]. [Enzyme]-S-sulfanylcysteine + Adenylyl-[sulfur-carrier protein] + Reduced acceptor <=> AMP + Thiocarboxy-[sulfur-carrier protein] + [Enzyme]-cysteine + Acceptor (R07461, EC 2.8.1.4). Catalysed by tRNA uracil 4-sulfurtransferase: thiI (SPP_0889).
4-Amino-2-methyl-5-(phosphooxymethyl)pyrimidine => 4-Amino-5-hydroxymethyl-2-methylpyrimidine diphosphate. ATP + 4-Amino-2-methyl-5-(phosphooxymethyl)pyrimidine <=> ADP + 4-Amino-5-hydroxymethyl-2-methylpyrimidine diphosphate (R04509, EC 2.7.4.7). Catalysed by hydroxymethylpyrimidine/phosphomethylpyrimidine kinase: thiD (SPP_0737).
4-Amino-5-hydroxymethyl-2-methylpyrimidine diphosphate + 2-(2-Carboxy-4-methylthiazol-5-yl)ethyl phosphate => Thiamin monophosphate. 4-Amino-5-hydroxymethyl-2-methylpyrimidine diphosphate + 2-(2-Carboxy-4-methylthiazol-5-yl)ethyl phosphate <=> Thiamin monophosphate + Diphosphate + CO2 (R10712, EC 2.5.1.3). Catalysed by thiamine-phosphate pyrophosphorylase: thiE1 (SPP_0729), thiE2 (SPP_0736).
D-Fructose 6-phosphate => D-Mannose 6-phosphate. D-Mannose 6-phosphate <=> D-Fructose 6-phosphate (R00772, EC 5.3.1.8). Catalysed by mannose-6-phosphate isomerase: manA (SPP_0748).
7,8-Dihydroneopterin => 6-(Hydroxymethyl)-7,8-dihydropterin. 7,8-Dihydroneopterin <=> Glycolaldehyde + 6-(Hydroxymethyl)-7,8-dihydropterin (R03504, EC 4.1.2.25). Catalysed by dihydroneopterin aldolase / 2-amino-4-hydroxy-6-hydroxymethyldihydropteridine diphosphokinase: SPP_0342.
6-(Hydroxymethyl)-7,8-dihydropterin => Dihydropteroate. 6-(Hydroxymethyl)-7,8-dihydropterin + 4-Aminobenzoate <=> Dihydropteroate + H2O (R03066, EC 2.5.1.15). Catalysed by dihydropteroate synthase: folP (SPP_0339).
6-Hydroxymethyl-7,8-dihydropterin diphosphate => Dihydropteroate. 6-Hydroxymethyl-7,8-dihydropterin diphosphate + 4-Aminobenzoate <=> Diphosphate + Dihydropteroate (R03067, EC 2.5.1.15). Catalysed by dihydropteroate synthase: folP.
Dihydropteroate => Dihydrofolate. ATP + Dihydropteroate + L-Glutamate <=> ADP + Orthophosphate + Dihydrofolate (R02237, EC 6.3.2.12, 6.3.2.17). Catalysed by dihydrofolate synthase / folylpolyglutamate synthase: SPP_0249, SPP_0340.
Dihydrofolate <=> Tetrahydrofolate. Tetrahydrofolate + NAD+ <=> Dihydrofolate + NADH + H+ (R00936, EC 1.5.1.3). Catalysed by dihydrofolate reductase: folA (SPP_1594).
Dihydrofolate <=> Tetrahydrofolate. Tetrahydrofolate + NADP+ <=> Dihydrofolate + NADPH + H+ (R00939, EC 1.5.1.3). Catalysed by dihydrofolate reductase: folA.
D-Glucose 1-phosphate => UDP-glucose. UTP + D-Glucose 1-phosphate <=> Diphosphate + UDP-glucose (R00289, EC 2.7.7.9). Catalysed by UTP--glucose-1-phosphate uridylyltransferase: galU (SPP_2147).
UDP-glucose => UDP-glucuronate. UDP-glucose + H2O + 2 NAD+ <=> UDP-glucuronate + 2 NADH + 2 H+ (R00286, EC 1.1.1.22). Catalysed by UDPglucose 6-dehydrogenase: SPP_0210, SPP_0393.
Thiamine => Thiamin diphosphate. ATP + Thiamine <=> AMP + Thiamin diphosphate (R00619, EC 2.7.6.2). Catalysed by thiamine pyrophosphokinase: SPP_2002.
L-Valine <=> 3-Methyl-2-oxobutanoic acid. L-Valine + 2-Oxoglutarate <=> 3-Methyl-2-oxobutanoic acid + L-Glutamate (R01214, EC 2.6.1.42). Catalysed by branched-chain amino acid aminotransferase: ilvE (SPP_0863).
D-Ribose 5-phosphate + D-Glyceraldehyde 3-phosphate + L-Glutamine => Pyridoxal phosphate. D-Ribose 5-phosphate + D-Glyceraldehyde 3-phosphate + L-Glutamine <=> Pyridoxal phosphate + L-Glutamate + 3 H2O + Orthophosphate (R10089, EC 4.3.3.6). Catalysed by pyridoxal 5'-phosphate synthase pdxS subunit: SPP_1488; pyridoxal 5'-phosphate synthase pdxT subunit: SPP_1487.
Chorismate => 4-Amino-4-deoxychorismate. Chorismate + L-Glutamine <=> 4-Amino-4-deoxychorismate + L-Glutamate (R01716, EC 2.6.1.85). Catalysed by para-aminobenzoate synthetase / 4-amino-4-deoxychorismate lyase: SPP_0685.
4-Amino-4-deoxychorismate => 4-Aminobenzoate. 4-Amino-4-deoxychorismate <=> 4-Aminobenzoate + Pyruvate (R05553, EC 4.1.3.38). Catalysed by para-aminobenzoate synthetase / 4-amino-4-deoxychorismate lyase: SPP_0685.
GTP => 7,8-Dihydroneopterin 3'-triphosphate. GTP + H2O <=> 7,8-Dihydroneopterin 3'-triphosphate + Formate (R00424, EC 3.5.4.16). Catalysed by GTP cyclohydrolase IA: folE (SPP_0341).
4-Methyl-5-(2-phosphooxyethyl)thiazole + 4-Amino-5-hydroxymethyl-2-methylpyrimidine diphosphate => Thiamin monophosphate. 4-Amino-5-hydroxymethyl-2-methylpyrimidine diphosphate + 4-Methyl-5-(2-phosphooxyethyl)thiazole <=> Diphosphate + Thiamin monophosphate (R03223, EC 2.5.1.3). Catalysed by thiamine-phosphate pyrophosphorylase: thiE1, thiE2.
NAD+ => NADP+. ATP + NAD+ <=> ADP + NADP+ (R00104, EC 2.7.1.23). Catalysed by NAD+ kinase: SPP_1103.
Dihydrofolate <=> Folate. Dihydrofolate + NAD+ <=> Folate + NADH + H+ (R02235, EC 1.5.1.3). Catalysed by dihydrofolate reductase: folA.
Folate => Tetrahydrofolate. Tetrahydrofolate + 2 NAD+ <=> Folate + 2 NADH + 2 H+ (R00937, EC 1.5.1.3). Catalysed by dihydrofolate reductase: folA.
Tetrahydrofolate <=> THF-L-glutamate. ATP + Tetrahydrofolate + L-Glutamate <=> ADP + Orthophosphate + THF-L-glutamate (R00942, EC 6.3.2.17). Catalysed by dihydrofolate synthase / folylpolyglutamate synthase: SPP_0249, SPP_0340.
Folate => Tetrahydrofolate. Tetrahydrofolate + 2 NADP+ <=> Folate + 2 NADPH + 2 H+ (R00940, EC 1.5.1.3). Catalysed by dihydrofolate reductase: folA.
Dihydrofolate <=> Folate. Dihydrofolate + NADP+ <=> Folate + NADPH + H+ (R02236, EC 1.5.1.3). Catalysed by dihydrofolate reductase: folA.
UDP-glucuronate <=> UDP-D-galacturonate (R01385, EC 5.1.3.6). Catalysed by UDP-glucuronate 4-epimerase: SPP_0392.
Thiamine => 5-(2-Hydroxyethyl)-4-methylthiazole + 4-Amino-5-hydroxymethyl-2-methylpyrimidine. Thiamine + H2O <=> 4-Amino-5-hydroxymethyl-2-methylpyrimidine + 5-(2-Hydroxyethyl)-4-methylthiazole + H+ (R02133, EC 3.5.99.2). Catalysed by thiaminase (transcriptional activator TenA): SPP_0733.
4-Amino-5-hydroxymethyl-2-methylpyrimidine => 4-Amino-2-methyl-5-(phosphooxymethyl)pyrimidine. ATP + 4-Amino-5-hydroxymethyl-2-methylpyrimidine <=> ADP + 4-Amino-2-methyl-5-(phosphooxymethyl)pyrimidine (R03471, EC 2.7.1.49). Catalysed by hydroxymethylpyrimidine/phosphomethylpyrimidine kinase: thiD.
5-(2-Hydroxyethyl)-4-methylthiazole => 4-Methyl-5-(2-phosphooxyethyl)thiazole. ATP + 5-(2-Hydroxyethyl)-4-methylthiazole <=> ADP + 4-Methyl-5-(2-phosphooxyethyl)thiazole (R04448, EC 2.7.1.50). Catalysed by hydroxyethylthiazole kinase: thiM (SPP_0728), SPP_0735.
Enzyme N6-(dihydrolipoyl)lysine <=> Enzyme N6-(lipoyl)lysine. Enzyme N6-(dihydrolipoyl)lysine + NAD+ <=> Enzyme N6-(lipoyl)lysine + NADH + H+ (R07618, EC 1.8.1.4). Catalysed by dihydrolipoyl dehydrogenase: lpdA (SPP_1204).
Pyridoxal <=> Pyridoxal phosphate. ATP + Pyridoxal <=> ADP + Pyridoxal phosphate (R00174, EC 2.7.1.35). Catalysed by pyridoxine kinase: SPP_1618.
L-Methionine => S-Adenosyl-L-methionine. Orthophosphate + Diphosphate + S-Adenosyl-L-methionine <=> ATP + L-Methionine + H2O (R00177, EC 2.5.1.6). Catalysed by S-adenosylmethionine synthetase: metK (SPP_0772).
Nicotinate => Nicotinate D-ribonucleotide. Nicotinate D-ribonucleotide + Diphosphate + ADP + Orthophosphate <=> Nicotinate + 5-Phospho-alpha-D-ribose 1-diphosphate + ATP + H2O + H+ (R01724, EC 6.3.4.21). Catalysed by nicotinate phosphoribosyltransferase: pncB (SPP_1439).
Pyridoxine <=> Pyridoxine phosphate. ATP + Pyridoxine <=> ADP + Pyridoxine phosphate (R01909, EC 2.7.1.35). Catalysed by pyridoxine kinase: SPP_1618.
L-Cysteine => [Enzyme]-S-sulfanylcysteine. [Enzyme]-cysteine + L-Cysteine <=> [Enzyme]-S-sulfanylcysteine + L-Alanine (R07460, EC 2.8.1.7). Catalysed by cysteine desulfurase: SPP_0888, SPP_1099.
Octanoic acid => [Lipoyl-carrier protein E2]-N6-octanoyl-L-lysine. ATP + Octanoic acid + Lipoyl-carrier protein E2 <=> [Lipoyl-carrier protein E2]-N6-octanoyl-L-lysine + AMP + Diphosphate (R12429, EC 6.3.1.20). Catalysed by lipoate---protein ligase: SPP_1203.
7,8-Dihydrobiopterin => Tetrahydrobiopterin. Tetrahydrobiopterin + NADP+ <=> 7,8-Dihydrobiopterin + NADPH + H+ (R11765, EC 1.5.1.3). Catalysed by dihydrofolate reductase: folA.
THF-polyglutamate <=> THF-polyglutamate. ATP + THF-polyglutamate(n) + L-Glutamate <=> ADP + Orthophosphate + THF-polyglutamate(n+1) (R04241, EC 6.3.2.17). Catalysed by dihydrofolate synthase / folylpolyglutamate synthase: SPP_0249, SPP_0340.

[Modules complete in this genome]
Riboflavin biosynthesis, plants and bacteria, GTP => riboflavin/FMN/FAD (M00125)
Adenine ribonucleotide biosynthesis, IMP => ADP,ATP (M00049)
Pyrimidine ribonucleotide biosynthesis, UMP => UDP/UTP,CDP/CTP (M00052)
C1-unit interconversion, prokaryotes (M00140)
Coenzyme A biosynthesis, pantothenate => CoA (M00120)
Pyridoxal phosphate biosynthesis, R5P + glyceraldehyde-3P + glutamine => pyridoxal-P (M00916)
